One subsystem of Recon2.v04 (opencobra/cobratoolbox), a genome-scale metabolic model of Homo sapiens: 14 reactions and 5 genes.

1. RE2677, EC 2.4.1.47
   UDP-D-galactose(2-) + N-acylsphingosine => H+ + UDP + D-galactosyl-N-acylsphingosine  (cytosol)
   Evidence: PMID 423891, 9125199

2. RE2666
   UDP-D-galactose(2-) + D-galactosyl-N-acylsphingosine => H+ + UDP + Digalactosylceramide  (cytosol)
   Evidence: PMID 7930586

3. RE2677, EC 2.4.1.47
   UDP-D-galactose(2-) + N-acylsphingosine => H+ + UDP + D-galactosyl-N-acylsphingosine  (extracellular space)
   Evidence: PMID 423891, 9125199
   Note: IT - fixed proton

4. RE2677, EC 2.4.1.47
   UDP-D-galactose(2-) + N-acylsphingosine => H+ + UDP + D-galactosyl-N-acylsphingosine  (Golgi apparatus)
   Evidence: PMID 423891, 9125199

5. RE2666
   UDP-D-galactose(2-) + D-galactosyl-N-acylsphingosine => H+ + UDP + Digalactosylceramide  (Golgi apparatus)
   Genes: B4GALT6
   Evidence: PMID 7930586

6. RE2677, EC 2.4.1.47
   UDP-D-galactose(2-) + N-acylsphingosine => H+ + UDP + D-galactosyl-N-acylsphingosine  (nucleus)
   Evidence: PMID 423891, 9125199
   Note: IT - fixed proton

7. RE2677, EC 2.4.1.47
   N-acylsphingosine + UDP-D-galactose(2-) => H+ + UDP + D-galactosyl-N-acylsphingosine  (endoplasmic reticulum)
   Genes: (UGT8) or (B4GALT6)
   Evidence: PMID 423891, 9125199
   Note: IT - fixed proton

8. RE2680
   UDP-D-galactose(2-) + D-glucosyl-N-acylsphingosine => H+ + UDP + beta-D-Galactosyl-1,4-beta-D-glucosylceramide  (cytosol)
   Evidence: PMID 11172001

9. RE2722, EC 2.8.2.11
   (2R,3S,4R,5R)-5-(6-amino-9H-purin-9-yl)-4-hydroxy-2-({[(sulfonatooxy)phosphinato]oxy}methyl)oxolan-3-yl phosphate + beta-D-Galactosyl-1,4-beta-D-glucosylceramide => adenosine 3',5'-bismonophosphate(4-) + Lactosylceramide sulfate  (cytosol)
   Genes: (GAL3ST1) or (SULT1A3)
   Evidence: PMID 1330860 Closed in the default model.

10. RE2680
   UDP-D-galactose(2-) + D-glucosyl-N-acylsphingosine => H+ + UDP + beta-D-Galactosyl-1,4-beta-D-glucosylceramide  (Golgi apparatus)
   Genes: B4GALT6
   Evidence: PMID 11172001

11. RE2717, EC 3.2.1.46
   H2O + psychosine(1+) <=> sphingosine(1+) + D-Galactose  (lysosome)
   Genes: GALC
   Evidence: PMID 8281145

12. RE2718, EC 2.8.2.11
   (2R,3S,4R,5R)-5-(6-amino-9H-purin-9-yl)-4-hydroxy-2-({[(sulfonatooxy)phosphinato]oxy}methyl)oxolan-3-yl phosphate + psychosine(1+) => H+ + adenosine 3',5'-bismonophosphate(4-) + Psychosine sulfate  (cytosol)
   Genes: (GAL3ST1) or (SULT1A3)
   Evidence: PMID 1330860

13. RE2718, EC 2.8.2.11
   (2R,3S,4R,5R)-5-(6-amino-9H-purin-9-yl)-4-hydroxy-2-({[(sulfonatooxy)phosphinato]oxy}methyl)oxolan-3-yl phosphate + psychosine(1+) => H+ + adenosine 3',5'-bismonophosphate(4-) + Psychosine sulfate  (Golgi apparatus)
   Genes: GAL3ST1
   Evidence: PMID 1330860

14. RE2722, EC 2.8.2.11
   galactosyl glucosyl ceramide + (2R,3S,4R,5R)-5-(6-amino-9H-purin-9-yl)-4-hydroxy-2-({[(sulfonatooxy)phosphinato]oxy}methyl)oxolan-3-yl phosphate => adenosine 3',5'-bismonophosphate(4-) + Lactosylceramide sulfate  (Golgi apparatus)
   Genes: GAL3ST1
   Evidence: PMID 1330860 Closed in the default model.

Subsystem: Glycosphingolipid metabolism